Reactions with no subsystem in Yarrowia lipolytica (part 12 of 12)
Subsystem of Genome-scale model of Yarrowia lipolytica W29 (yhong075-sketch/iyali26_gem), a genome-scale metabolic model of Yarrowia lipolytica. It holds 1245 reactions and 61 genes.

reaction | equation | compartment | EC | gene rule | PMID
UL_R1771_SN1__oleoyl__SN2__myristoyl__SN3__stearoyl: diacylglycerol acyltransferase (strict sn state) | stearoyl-CoA + diacylglycerol (oleoyl, myristoyl) <-> triacylglycerol (oleoyl, myristoyl, stearoyl) + CoA | lipid particle | - | COBRAProtein927 [YALI1E38810g] | -
UL_R1771_SN1__oleoyl__SN2__myristoyl__SN3__oleoyl: diacylglycerol acyltransferase (strict sn state) | oleoyl-CoA + diacylglycerol (oleoyl, myristoyl) <-> triacylglycerol (oleoyl, myristoyl, oleoyl) + CoA | lipid particle | - | COBRAProtein927 [YALI1E38810g] | -
UL_R1778_SN1__oleoyl__SN2__palmitoyl: diglyceride transport, cytoplasm-lipid particle (strict sn state) | diacylglycerol (oleoyl, palmitoyl) [cytoplasm] <-> diacylglycerol (oleoyl, palmitoyl) [lipid particle] | several | - | - | -
UL_R1771_SN1__oleoyl__SN2__palmitoyl__SN3__lauroyl: diacylglycerol acyltransferase (strict sn state) | lauroyl-CoA + diacylglycerol (oleoyl, palmitoyl) <-> triacylglycerol (oleoyl, palmitoyl, lauroyl) + CoA | lipid particle | - | COBRAProtein927 [YALI1E38810g] | -
UL_R1771_SN1__oleoyl__SN2__palmitoyl__SN3__myristoyl: diacylglycerol acyltransferase (strict sn state) | myristoyl-CoA + diacylglycerol (oleoyl, palmitoyl) <-> triacylglycerol (oleoyl, palmitoyl, myristoyl) + CoA | lipid particle | - | COBRAProtein927 [YALI1E38810g] | -
UL_R1771_SN1__oleoyl__SN2__palmitoyl__SN3__palmitoyl: diacylglycerol acyltransferase (strict sn state) | palmitoyl-CoA + diacylglycerol (oleoyl, palmitoyl) <-> triacylglycerol (oleoyl, palmitoyl, palmitoyl) + CoA | lipid particle | - | COBRAProtein927 [YALI1E38810g] | -
UL_R1771_SN1__oleoyl__SN2__palmitoyl__SN3__palmitoleoyl: diacylglycerol acyltransferase (strict sn state) | palmitoleoyl-CoA + diacylglycerol (oleoyl, palmitoyl) <-> triacylglycerol (oleoyl, palmitoyl, palmitoleoyl) + CoA | lipid particle | - | COBRAProtein927 [YALI1E38810g] | -
UL_R1771_SN1__oleoyl__SN2__palmitoyl__SN3__stearoyl: diacylglycerol acyltransferase (strict sn state) | stearoyl-CoA + diacylglycerol (oleoyl, palmitoyl) <-> triacylglycerol (oleoyl, palmitoyl, stearoyl) + CoA | lipid particle | - | COBRAProtein927 [YALI1E38810g] | -
UL_R1771_SN1__oleoyl__SN2__palmitoyl__SN3__oleoyl: diacylglycerol acyltransferase (strict sn state) | oleoyl-CoA + diacylglycerol (oleoyl, palmitoyl) <-> triacylglycerol (oleoyl, palmitoyl, oleoyl) + CoA | lipid particle | - | COBRAProtein927 [YALI1E38810g] | -
UL_R1778_SN1__oleoyl__SN2__palmitoleoyl: diglyceride transport, cytoplasm-lipid particle (strict sn state) | diacylglycerol (oleoyl, palmitoleoyl) [cytoplasm] <-> diacylglycerol (oleoyl, palmitoleoyl) [lipid particle] | several | - | - | -
UL_R1771_SN1__oleoyl__SN2__palmitoleoyl__SN3__lauroyl: diacylglycerol acyltransferase (strict sn state) | lauroyl-CoA + diacylglycerol (oleoyl, palmitoleoyl) <-> triacylglycerol (oleoyl, palmitoleoyl, lauroyl) + CoA | lipid particle | - | COBRAProtein927 [YALI1E38810g] | -
UL_R1771_SN1__oleoyl__SN2__palmitoleoyl__SN3__myristoyl: diacylglycerol acyltransferase (strict sn state) | myristoyl-CoA + diacylglycerol (oleoyl, palmitoleoyl) <-> triacylglycerol (oleoyl, palmitoleoyl, myristoyl) + CoA | lipid particle | - | COBRAProtein927 [YALI1E38810g] | -
UL_R1771_SN1__oleoyl__SN2__palmitoleoyl__SN3__palmitoyl: diacylglycerol acyltransferase (strict sn state) | palmitoyl-CoA + diacylglycerol (oleoyl, palmitoleoyl) <-> triacylglycerol (oleoyl, palmitoleoyl, palmitoyl) + CoA | lipid particle | - | COBRAProtein927 [YALI1E38810g] | -
UL_R1771_SN1__oleoyl__SN2__palmitoleoyl__SN3__palmitoleoyl: diacylglycerol acyltransferase (strict sn state) | palmitoleoyl-CoA + diacylglycerol (oleoyl, palmitoleoyl) <-> triacylglycerol (oleoyl, palmitoleoyl, palmitoleoyl) + CoA | lipid particle | - | COBRAProtein927 [YALI1E38810g] | -
UL_R1771_SN1__oleoyl__SN2__palmitoleoyl__SN3__stearoyl: diacylglycerol acyltransferase (strict sn state) | stearoyl-CoA + diacylglycerol (oleoyl, palmitoleoyl) <-> triacylglycerol (oleoyl, palmitoleoyl, stearoyl) + CoA | lipid particle | - | COBRAProtein927 [YALI1E38810g] | -
UL_R1771_SN1__oleoyl__SN2__palmitoleoyl__SN3__oleoyl: diacylglycerol acyltransferase (strict sn state) | oleoyl-CoA + diacylglycerol (oleoyl, palmitoleoyl) <-> triacylglycerol (oleoyl, palmitoleoyl, oleoyl) + CoA | lipid particle | - | COBRAProtein927 [YALI1E38810g] | -
UL_R1778_SN1__oleoyl__SN2__stearoyl: diglyceride transport, cytoplasm-lipid particle (strict sn state) | diacylglycerol (oleoyl, stearoyl) [cytoplasm] <-> diacylglycerol (oleoyl, stearoyl) [lipid particle] | several | - | - | -
UL_R1771_SN1__oleoyl__SN2__stearoyl__SN3__lauroyl: diacylglycerol acyltransferase (strict sn state) | lauroyl-CoA + diacylglycerol (oleoyl, stearoyl) <-> triacylglycerol (oleoyl, stearoyl, lauroyl) + CoA | lipid particle | - | COBRAProtein927 [YALI1E38810g] | -
UL_R1771_SN1__oleoyl__SN2__stearoyl__SN3__myristoyl: diacylglycerol acyltransferase (strict sn state) | myristoyl-CoA + diacylglycerol (oleoyl, stearoyl) <-> triacylglycerol (oleoyl, stearoyl, myristoyl) + CoA | lipid particle | - | COBRAProtein927 [YALI1E38810g] | -
UL_R1771_SN1__oleoyl__SN2__stearoyl__SN3__palmitoyl: diacylglycerol acyltransferase (strict sn state) | palmitoyl-CoA + diacylglycerol (oleoyl, stearoyl) <-> triacylglycerol (oleoyl, stearoyl, palmitoyl) + CoA | lipid particle | - | COBRAProtein927 [YALI1E38810g] | -
UL_R1771_SN1__oleoyl__SN2__stearoyl__SN3__palmitoleoyl: diacylglycerol acyltransferase (strict sn state) | palmitoleoyl-CoA + diacylglycerol (oleoyl, stearoyl) <-> triacylglycerol (oleoyl, stearoyl, palmitoleoyl) + CoA | lipid particle | - | COBRAProtein927 [YALI1E38810g] | -
UL_R1771_SN1__oleoyl__SN2__stearoyl__SN3__stearoyl: diacylglycerol acyltransferase (strict sn state) | stearoyl-CoA + diacylglycerol (oleoyl, stearoyl) <-> triacylglycerol (oleoyl, stearoyl, stearoyl) + CoA | lipid particle | - | COBRAProtein927 [YALI1E38810g] | -
UL_R1771_SN1__oleoyl__SN2__stearoyl__SN3__oleoyl: diacylglycerol acyltransferase (strict sn state) | oleoyl-CoA + diacylglycerol (oleoyl, stearoyl) <-> triacylglycerol (oleoyl, stearoyl, oleoyl) + CoA | lipid particle | - | COBRAProtein927 [YALI1E38810g] | -
UL_R1778_SN1__oleoyl__SN2__oleoyl: diglyceride transport, cytoplasm-lipid particle (strict sn state) | diacylglycerol (oleoyl, oleoyl) [cytoplasm] <-> diacylglycerol (oleoyl, oleoyl) [lipid particle] | several | - | - | -
UL_R1771_SN1__oleoyl__SN2__oleoyl__SN3__lauroyl: diacylglycerol acyltransferase (strict sn state) | lauroyl-CoA + diacylglycerol (oleoyl, oleoyl) <-> triacylglycerol (oleoyl, oleoyl, lauroyl) + CoA | lipid particle | - | COBRAProtein927 [YALI1E38810g] | -
UL_R1771_SN1__oleoyl__SN2__oleoyl__SN3__myristoyl: diacylglycerol acyltransferase (strict sn state) | myristoyl-CoA + diacylglycerol (oleoyl, oleoyl) <-> triacylglycerol (oleoyl, oleoyl, myristoyl) + CoA | lipid particle | - | COBRAProtein927 [YALI1E38810g] | -
UL_R1771_SN1__oleoyl__SN2__oleoyl__SN3__palmitoyl: diacylglycerol acyltransferase (strict sn state) | palmitoyl-CoA + diacylglycerol (oleoyl, oleoyl) <-> triacylglycerol (oleoyl, oleoyl, palmitoyl) + CoA | lipid particle | - | COBRAProtein927 [YALI1E38810g] | -
UL_R1771_SN1__oleoyl__SN2__oleoyl__SN3__palmitoleoyl: diacylglycerol acyltransferase (strict sn state) | palmitoleoyl-CoA + diacylglycerol (oleoyl, oleoyl) <-> triacylglycerol (oleoyl, oleoyl, palmitoleoyl) + CoA | lipid particle | - | COBRAProtein927 [YALI1E38810g] | -
UL_R1771_SN1__oleoyl__SN2__oleoyl__SN3__stearoyl: diacylglycerol acyltransferase (strict sn state) | stearoyl-CoA + diacylglycerol (oleoyl, oleoyl) <-> triacylglycerol (oleoyl, oleoyl, stearoyl) + CoA | lipid particle | - | COBRAProtein927 [YALI1E38810g] | -
UL_R1771_SN1__oleoyl__SN2__oleoyl__SN3__oleoyl: diacylglycerol acyltransferase (strict sn state) | oleoyl-CoA + diacylglycerol (oleoyl, oleoyl) <-> triacylglycerol (oleoyl, oleoyl, oleoyl) + CoA | lipid particle | - | COBRAProtein927 [YALI1E38810g] | -
UL_R1778_SN1__oleoyl__SN2__linoleoyl: diglyceride transport, cytoplasm-lipid particle (strict sn state) | diacylglycerol (oleoyl, linoleoyl) [cytoplasm] <-> diacylglycerol (oleoyl, linoleoyl) [lipid particle] | several | - | - | -
UL_R1771_SN1__oleoyl__SN2__linoleoyl__SN3__lauroyl: diacylglycerol acyltransferase (strict sn state) | lauroyl-CoA + diacylglycerol (oleoyl, linoleoyl) <-> triacylglycerol (oleoyl, linoleoyl, lauroyl) + CoA | lipid particle | - | COBRAProtein927 [YALI1E38810g] | -
UL_R1771_SN1__oleoyl__SN2__linoleoyl__SN3__myristoyl: diacylglycerol acyltransferase (strict sn state) | myristoyl-CoA + diacylglycerol (oleoyl, linoleoyl) <-> triacylglycerol (oleoyl, linoleoyl, myristoyl) + CoA | lipid particle | - | COBRAProtein927 [YALI1E38810g] | -
UL_R1771_SN1__oleoyl__SN2__linoleoyl__SN3__palmitoyl: diacylglycerol acyltransferase (strict sn state) | palmitoyl-CoA + diacylglycerol (oleoyl, linoleoyl) <-> triacylglycerol (oleoyl, linoleoyl, palmitoyl) + CoA | lipid particle | - | COBRAProtein927 [YALI1E38810g] | -
UL_R1771_SN1__oleoyl__SN2__linoleoyl__SN3__palmitoleoyl: diacylglycerol acyltransferase (strict sn state) | palmitoleoyl-CoA + diacylglycerol (oleoyl, linoleoyl) <-> triacylglycerol (oleoyl, linoleoyl, palmitoleoyl) + CoA | lipid particle | - | COBRAProtein927 [YALI1E38810g] | -
UL_R1771_SN1__oleoyl__SN2__linoleoyl__SN3__stearoyl: diacylglycerol acyltransferase (strict sn state) | stearoyl-CoA + diacylglycerol (oleoyl, linoleoyl) <-> triacylglycerol (oleoyl, linoleoyl, stearoyl) + CoA | lipid particle | - | COBRAProtein927 [YALI1E38810g] | -
UL_R1771_SN1__oleoyl__SN2__linoleoyl__SN3__oleoyl: diacylglycerol acyltransferase (strict sn state) | oleoyl-CoA + diacylglycerol (oleoyl, linoleoyl) <-> triacylglycerol (oleoyl, linoleoyl, oleoyl) + CoA | lipid particle | - | COBRAProtein927 [YALI1E38810g] | -
UL_R1778_SN1__linoleoyl__SN2__lauroyl: diglyceride transport, cytoplasm-lipid particle (strict sn state) | diacylglycerol (linoleoyl, lauroyl) [cytoplasm] <-> diacylglycerol (linoleoyl, lauroyl) [lipid particle] | several | - | - | -
UL_R1771_SN1__linoleoyl__SN2__lauroyl__SN3__lauroyl: diacylglycerol acyltransferase (strict sn state) | lauroyl-CoA + diacylglycerol (linoleoyl, lauroyl) <-> triacylglycerol (linoleoyl, lauroyl, lauroyl) + CoA | lipid particle | - | COBRAProtein927 [YALI1E38810g] | -
UL_R1771_SN1__linoleoyl__SN2__lauroyl__SN3__myristoyl: diacylglycerol acyltransferase (strict sn state) | myristoyl-CoA + diacylglycerol (linoleoyl, lauroyl) <-> triacylglycerol (linoleoyl, lauroyl, myristoyl) + CoA | lipid particle | - | COBRAProtein927 [YALI1E38810g] | -
UL_R1771_SN1__linoleoyl__SN2__lauroyl__SN3__palmitoyl: diacylglycerol acyltransferase (strict sn state) | palmitoyl-CoA + diacylglycerol (linoleoyl, lauroyl) <-> triacylglycerol (linoleoyl, lauroyl, palmitoyl) + CoA | lipid particle | - | COBRAProtein927 [YALI1E38810g] | -
UL_R1771_SN1__linoleoyl__SN2__lauroyl__SN3__palmitoleoyl: diacylglycerol acyltransferase (strict sn state) | palmitoleoyl-CoA + diacylglycerol (linoleoyl, lauroyl) <-> triacylglycerol (linoleoyl, lauroyl, palmitoleoyl) + CoA | lipid particle | - | COBRAProtein927 [YALI1E38810g] | -
UL_R1771_SN1__linoleoyl__SN2__lauroyl__SN3__stearoyl: diacylglycerol acyltransferase (strict sn state) | stearoyl-CoA + diacylglycerol (linoleoyl, lauroyl) <-> triacylglycerol (linoleoyl, lauroyl, stearoyl) + CoA | lipid particle | - | COBRAProtein927 [YALI1E38810g] | -
UL_R1771_SN1__linoleoyl__SN2__lauroyl__SN3__oleoyl: diacylglycerol acyltransferase (strict sn state) | oleoyl-CoA + diacylglycerol (linoleoyl, lauroyl) <-> triacylglycerol (linoleoyl, lauroyl, oleoyl) + CoA | lipid particle | - | COBRAProtein927 [YALI1E38810g] | -
UL_R1771_SN1__linoleoyl__SN2__lauroyl__SN3__linoleoyl: diacylglycerol acyltransferase (strict sn state) | linoleoyl-CoA + diacylglycerol (linoleoyl, lauroyl) <-> triacylglycerol (linoleoyl, lauroyl, linoleoyl) + CoA | lipid particle | - | COBRAProtein927 [YALI1E38810g] | -
UL_R1778_SN1__linoleoyl__SN2__myristoyl: diglyceride transport, cytoplasm-lipid particle (strict sn state) | diacylglycerol (linoleoyl, myristoyl) [cytoplasm] <-> diacylglycerol (linoleoyl, myristoyl) [lipid particle] | several | - | - | -
UL_R1771_SN1__linoleoyl__SN2__myristoyl__SN3__lauroyl: diacylglycerol acyltransferase (strict sn state) | lauroyl-CoA + diacylglycerol (linoleoyl, myristoyl) <-> triacylglycerol (linoleoyl, myristoyl, lauroyl) + CoA | lipid particle | - | COBRAProtein927 [YALI1E38810g] | -
UL_R1771_SN1__linoleoyl__SN2__myristoyl__SN3__myristoyl: diacylglycerol acyltransferase (strict sn state) | myristoyl-CoA + diacylglycerol (linoleoyl, myristoyl) <-> triacylglycerol (linoleoyl, myristoyl, myristoyl) + CoA | lipid particle | - | COBRAProtein927 [YALI1E38810g] | -
UL_R1771_SN1__linoleoyl__SN2__myristoyl__SN3__palmitoyl: diacylglycerol acyltransferase (strict sn state) | palmitoyl-CoA + diacylglycerol (linoleoyl, myristoyl) <-> triacylglycerol (linoleoyl, myristoyl, palmitoyl) + CoA | lipid particle | - | COBRAProtein927 [YALI1E38810g] | -
UL_R1771_SN1__linoleoyl__SN2__myristoyl__SN3__palmitoleoyl: diacylglycerol acyltransferase (strict sn state) | palmitoleoyl-CoA + diacylglycerol (linoleoyl, myristoyl) <-> triacylglycerol (linoleoyl, myristoyl, palmitoleoyl) + CoA | lipid particle | - | COBRAProtein927 [YALI1E38810g] | -
UL_R1771_SN1__linoleoyl__SN2__myristoyl__SN3__stearoyl: diacylglycerol acyltransferase (strict sn state) | stearoyl-CoA + diacylglycerol (linoleoyl, myristoyl) <-> triacylglycerol (linoleoyl, myristoyl, stearoyl) + CoA | lipid particle | - | COBRAProtein927 [YALI1E38810g] | -
UL_R1771_SN1__linoleoyl__SN2__myristoyl__SN3__oleoyl: diacylglycerol acyltransferase (strict sn state) | oleoyl-CoA + diacylglycerol (linoleoyl, myristoyl) <-> triacylglycerol (linoleoyl, myristoyl, oleoyl) + CoA | lipid particle | - | COBRAProtein927 [YALI1E38810g] | -
UL_R1771_SN1__linoleoyl__SN2__myristoyl__SN3__linoleoyl: diacylglycerol acyltransferase (strict sn state) | linoleoyl-CoA + diacylglycerol (linoleoyl, myristoyl) <-> triacylglycerol (linoleoyl, myristoyl, linoleoyl) + CoA | lipid particle | - | COBRAProtein927 [YALI1E38810g] | -
UL_R1778_SN1__linoleoyl__SN2__palmitoyl: diglyceride transport, cytoplasm-lipid particle (strict sn state) | diacylglycerol (linoleoyl, palmitoyl) [cytoplasm] <-> diacylglycerol (linoleoyl, palmitoyl) [lipid particle] | several | - | - | -
UL_R1771_SN1__linoleoyl__SN2__palmitoyl__SN3__lauroyl: diacylglycerol acyltransferase (strict sn state) | lauroyl-CoA + diacylglycerol (linoleoyl, palmitoyl) <-> triacylglycerol (linoleoyl, palmitoyl, lauroyl) + CoA | lipid particle | - | COBRAProtein927 [YALI1E38810g] | -
UL_R1771_SN1__linoleoyl__SN2__palmitoyl__SN3__myristoyl: diacylglycerol acyltransferase (strict sn state) | myristoyl-CoA + diacylglycerol (linoleoyl, palmitoyl) <-> triacylglycerol (linoleoyl, palmitoyl, myristoyl) + CoA | lipid particle | - | COBRAProtein927 [YALI1E38810g] | -
UL_R1771_SN1__linoleoyl__SN2__palmitoyl__SN3__palmitoyl: diacylglycerol acyltransferase (strict sn state) | palmitoyl-CoA + diacylglycerol (linoleoyl, palmitoyl) <-> triacylglycerol (linoleoyl, palmitoyl, palmitoyl) + CoA | lipid particle | - | COBRAProtein927 [YALI1E38810g] | -
UL_R1771_SN1__linoleoyl__SN2__palmitoyl__SN3__palmitoleoyl: diacylglycerol acyltransferase (strict sn state) | palmitoleoyl-CoA + diacylglycerol (linoleoyl, palmitoyl) <-> triacylglycerol (linoleoyl, palmitoyl, palmitoleoyl) + CoA | lipid particle | - | COBRAProtein927 [YALI1E38810g] | -
UL_R1771_SN1__linoleoyl__SN2__palmitoyl__SN3__stearoyl: diacylglycerol acyltransferase (strict sn state) | stearoyl-CoA + diacylglycerol (linoleoyl, palmitoyl) <-> triacylglycerol (linoleoyl, palmitoyl, stearoyl) + CoA | lipid particle | - | COBRAProtein927 [YALI1E38810g] | -
UL_R1771_SN1__linoleoyl__SN2__palmitoyl__SN3__oleoyl: diacylglycerol acyltransferase (strict sn state) | oleoyl-CoA + diacylglycerol (linoleoyl, palmitoyl) <-> triacylglycerol (linoleoyl, palmitoyl, oleoyl) + CoA | lipid particle | - | COBRAProtein927 [YALI1E38810g] | -
UL_R1771_SN1__linoleoyl__SN2__palmitoyl__SN3__linoleoyl: diacylglycerol acyltransferase (strict sn state) | linoleoyl-CoA + diacylglycerol (linoleoyl, palmitoyl) <-> triacylglycerol (linoleoyl, palmitoyl, linoleoyl) + CoA | lipid particle | - | COBRAProtein927 [YALI1E38810g] | -
UL_R1778_SN1__linoleoyl__SN2__palmitoleoyl: diglyceride transport, cytoplasm-lipid particle (strict sn state) | diacylglycerol (linoleoyl, palmitoleoyl) [cytoplasm] <-> diacylglycerol (linoleoyl, palmitoleoyl) [lipid particle] | several | - | - | -
UL_R1771_SN1__linoleoyl__SN2__palmitoleoyl__SN3__lauroyl: diacylglycerol acyltransferase (strict sn state) | lauroyl-CoA + diacylglycerol (linoleoyl, palmitoleoyl) <-> triacylglycerol (linoleoyl, palmitoleoyl, lauroyl) + CoA | lipid particle | - | COBRAProtein927 [YALI1E38810g] | -
UL_R1771_SN1__linoleoyl__SN2__palmitoleoyl__SN3__myristoyl: diacylglycerol acyltransferase (strict sn state) | myristoyl-CoA + diacylglycerol (linoleoyl, palmitoleoyl) <-> triacylglycerol (linoleoyl, palmitoleoyl, myristoyl) + CoA | lipid particle | - | COBRAProtein927 [YALI1E38810g] | -
UL_R1771_SN1__linoleoyl__SN2__palmitoleoyl__SN3__palmitoyl: diacylglycerol acyltransferase (strict sn state) | palmitoyl-CoA + diacylglycerol (linoleoyl, palmitoleoyl) <-> triacylglycerol (linoleoyl, palmitoleoyl, palmitoyl) + CoA | lipid particle | - | COBRAProtein927 [YALI1E38810g] | -
UL_R1771_SN1__linoleoyl__SN2__palmitoleoyl__SN3__palmitoleoyl: diacylglycerol acyltransferase (strict sn state) | palmitoleoyl-CoA + diacylglycerol (linoleoyl, palmitoleoyl) <-> triacylglycerol (linoleoyl, palmitoleoyl, palmitoleoyl) + CoA | lipid particle | - | COBRAProtein927 [YALI1E38810g] | -
UL_R1771_SN1__linoleoyl__SN2__palmitoleoyl__SN3__stearoyl: diacylglycerol acyltransferase (strict sn state) | stearoyl-CoA + diacylglycerol (linoleoyl, palmitoleoyl) <-> triacylglycerol (linoleoyl, palmitoleoyl, stearoyl) + CoA | lipid particle | - | COBRAProtein927 [YALI1E38810g] | -
UL_R1771_SN1__linoleoyl__SN2__palmitoleoyl__SN3__oleoyl: diacylglycerol acyltransferase (strict sn state) | oleoyl-CoA + diacylglycerol (linoleoyl, palmitoleoyl) <-> triacylglycerol (linoleoyl, palmitoleoyl, oleoyl) + CoA | lipid particle | - | COBRAProtein927 [YALI1E38810g] | -
UL_R1771_SN1__linoleoyl__SN2__palmitoleoyl__SN3__linoleoyl: diacylglycerol acyltransferase (strict sn state) | linoleoyl-CoA + diacylglycerol (linoleoyl, palmitoleoyl) <-> triacylglycerol (linoleoyl, palmitoleoyl, linoleoyl) + CoA | lipid particle | - | COBRAProtein927 [YALI1E38810g] | -
UL_R1778_SN1__linoleoyl__SN2__stearoyl: diglyceride transport, cytoplasm-lipid particle (strict sn state) | diacylglycerol (linoleoyl, stearoyl) [cytoplasm] <-> diacylglycerol (linoleoyl, stearoyl) [lipid particle] | several | - | - | -
UL_R1771_SN1__linoleoyl__SN2__stearoyl__SN3__lauroyl: diacylglycerol acyltransferase (strict sn state) | lauroyl-CoA + diacylglycerol (linoleoyl, stearoyl) <-> triacylglycerol (linoleoyl, stearoyl, lauroyl) + CoA | lipid particle | - | COBRAProtein927 [YALI1E38810g] | -
UL_R1771_SN1__linoleoyl__SN2__stearoyl__SN3__myristoyl: diacylglycerol acyltransferase (strict sn state) | myristoyl-CoA + diacylglycerol (linoleoyl, stearoyl) <-> triacylglycerol (linoleoyl, stearoyl, myristoyl) + CoA | lipid particle | - | COBRAProtein927 [YALI1E38810g] | -
UL_R1771_SN1__linoleoyl__SN2__stearoyl__SN3__palmitoyl: diacylglycerol acyltransferase (strict sn state) | palmitoyl-CoA + diacylglycerol (linoleoyl, stearoyl) <-> triacylglycerol (linoleoyl, stearoyl, palmitoyl) + CoA | lipid particle | - | COBRAProtein927 [YALI1E38810g] | -
UL_R1771_SN1__linoleoyl__SN2__stearoyl__SN3__palmitoleoyl: diacylglycerol acyltransferase (strict sn state) | palmitoleoyl-CoA + diacylglycerol (linoleoyl, stearoyl) <-> triacylglycerol (linoleoyl, stearoyl, palmitoleoyl) + CoA | lipid particle | - | COBRAProtein927 [YALI1E38810g] | -
UL_R1771_SN1__linoleoyl__SN2__stearoyl__SN3__stearoyl: diacylglycerol acyltransferase (strict sn state) | stearoyl-CoA + diacylglycerol (linoleoyl, stearoyl) <-> triacylglycerol (linoleoyl, stearoyl, stearoyl) + CoA | lipid particle | - | COBRAProtein927 [YALI1E38810g] | -
UL_R1771_SN1__linoleoyl__SN2__stearoyl__SN3__oleoyl: diacylglycerol acyltransferase (strict sn state) | oleoyl-CoA + diacylglycerol (linoleoyl, stearoyl) <-> triacylglycerol (linoleoyl, stearoyl, oleoyl) + CoA | lipid particle | - | COBRAProtein927 [YALI1E38810g] | -
UL_R1771_SN1__linoleoyl__SN2__stearoyl__SN3__linoleoyl: diacylglycerol acyltransferase (strict sn state) | linoleoyl-CoA + diacylglycerol (linoleoyl, stearoyl) <-> triacylglycerol (linoleoyl, stearoyl, linoleoyl) + CoA | lipid particle | - | COBRAProtein927 [YALI1E38810g] | -
UL_R1778_SN1__linoleoyl__SN2__oleoyl: diglyceride transport, cytoplasm-lipid particle (strict sn state) | diacylglycerol (linoleoyl, oleoyl) [cytoplasm] <-> diacylglycerol (linoleoyl, oleoyl) [lipid particle] | several | - | - | -
UL_R1771_SN1__linoleoyl__SN2__oleoyl__SN3__lauroyl: diacylglycerol acyltransferase (strict sn state) | lauroyl-CoA + diacylglycerol (linoleoyl, oleoyl) <-> triacylglycerol (linoleoyl, oleoyl, lauroyl) + CoA | lipid particle | - | COBRAProtein927 [YALI1E38810g] | -
UL_R1771_SN1__linoleoyl__SN2__oleoyl__SN3__myristoyl: diacylglycerol acyltransferase (strict sn state) | myristoyl-CoA + diacylglycerol (linoleoyl, oleoyl) <-> triacylglycerol (linoleoyl, oleoyl, myristoyl) + CoA | lipid particle | - | COBRAProtein927 [YALI1E38810g] | -
UL_R1771_SN1__linoleoyl__SN2__oleoyl__SN3__palmitoyl: diacylglycerol acyltransferase (strict sn state) | palmitoyl-CoA + diacylglycerol (linoleoyl, oleoyl) <-> triacylglycerol (linoleoyl, oleoyl, palmitoyl) + CoA | lipid particle | - | COBRAProtein927 [YALI1E38810g] | -
UL_R1771_SN1__linoleoyl__SN2__oleoyl__SN3__palmitoleoyl: diacylglycerol acyltransferase (strict sn state) | palmitoleoyl-CoA + diacylglycerol (linoleoyl, oleoyl) <-> triacylglycerol (linoleoyl, oleoyl, palmitoleoyl) + CoA | lipid particle | - | COBRAProtein927 [YALI1E38810g] | -
UL_R1771_SN1__linoleoyl__SN2__oleoyl__SN3__stearoyl: diacylglycerol acyltransferase (strict sn state) | stearoyl-CoA + diacylglycerol (linoleoyl, oleoyl) <-> triacylglycerol (linoleoyl, oleoyl, stearoyl) + CoA | lipid particle | - | COBRAProtein927 [YALI1E38810g] | -
UL_R1771_SN1__linoleoyl__SN2__oleoyl__SN3__oleoyl: diacylglycerol acyltransferase (strict sn state) | oleoyl-CoA + diacylglycerol (linoleoyl, oleoyl) <-> triacylglycerol (linoleoyl, oleoyl, oleoyl) + CoA | lipid particle | - | COBRAProtein927 [YALI1E38810g] | -
UL_R1771_SN1__linoleoyl__SN2__oleoyl__SN3__linoleoyl: diacylglycerol acyltransferase (strict sn state) | linoleoyl-CoA + diacylglycerol (linoleoyl, oleoyl) <-> triacylglycerol (linoleoyl, oleoyl, linoleoyl) + CoA | lipid particle | - | COBRAProtein927 [YALI1E38810g] | -
UL_R1778_SN1__linoleoyl__SN2__linoleoyl: diglyceride transport, cytoplasm-lipid particle (strict sn state) | diacylglycerol (linoleoyl, linoleoyl) [cytoplasm] <-> diacylglycerol (linoleoyl, linoleoyl) [lipid particle] | several | - | - | -
UL_R1771_SN1__linoleoyl__SN2__linoleoyl__SN3__lauroyl: diacylglycerol acyltransferase (strict sn state) | lauroyl-CoA + diacylglycerol (linoleoyl, linoleoyl) <-> triacylglycerol (linoleoyl, linoleoyl, lauroyl) + CoA | lipid particle | - | COBRAProtein927 [YALI1E38810g] | -
UL_R1771_SN1__linoleoyl__SN2__linoleoyl__SN3__myristoyl: diacylglycerol acyltransferase (strict sn state) | myristoyl-CoA + diacylglycerol (linoleoyl, linoleoyl) <-> triacylglycerol (linoleoyl, linoleoyl, myristoyl) + CoA | lipid particle | - | COBRAProtein927 [YALI1E38810g] | -
UL_R1771_SN1__linoleoyl__SN2__linoleoyl__SN3__palmitoyl: diacylglycerol acyltransferase (strict sn state) | palmitoyl-CoA + diacylglycerol (linoleoyl, linoleoyl) <-> triacylglycerol (linoleoyl, linoleoyl, palmitoyl) + CoA | lipid particle | - | COBRAProtein927 [YALI1E38810g] | -
UL_R1771_SN1__linoleoyl__SN2__linoleoyl__SN3__palmitoleoyl: diacylglycerol acyltransferase (strict sn state) | palmitoleoyl-CoA + diacylglycerol (linoleoyl, linoleoyl) <-> triacylglycerol (linoleoyl, linoleoyl, palmitoleoyl) + CoA | lipid particle | - | COBRAProtein927 [YALI1E38810g] | -
UL_R1771_SN1__linoleoyl__SN2__linoleoyl__SN3__stearoyl: diacylglycerol acyltransferase (strict sn state) | stearoyl-CoA + diacylglycerol (linoleoyl, linoleoyl) <-> triacylglycerol (linoleoyl, linoleoyl, stearoyl) + CoA | lipid particle | - | COBRAProtein927 [YALI1E38810g] | -
UL_R1771_SN1__linoleoyl__SN2__linoleoyl__SN3__oleoyl: diacylglycerol acyltransferase (strict sn state) | oleoyl-CoA + diacylglycerol (linoleoyl, linoleoyl) <-> triacylglycerol (linoleoyl, linoleoyl, oleoyl) + CoA | lipid particle | - | COBRAProtein927 [YALI1E38810g] | -
UL_R1771_SN1__linoleoyl__SN2__linoleoyl__SN3__linoleoyl: diacylglycerol acyltransferase (strict sn state) | linoleoyl-CoA + diacylglycerol (linoleoyl, linoleoyl) <-> triacylglycerol (linoleoyl, linoleoyl, linoleoyl) + CoA | lipid particle | - | COBRAProtein927 [YALI1E38810g] | -
R984: 5'-nucleotidase (dUMP) | H2O + dUMP -> phosphate + 2'-deoxyuridine | cytoplasm | 3.1.3.-, 3.1.3.2, 3.1.3.31, 3.1.3.5, 3.1.3.89 | - | -
R1090: deoxyuridine kinase (ATP:deoxyuridine) | ATP + 2'-deoxyuridine -> ADP + dUMP | cytoplasm | 2.7.1.145, 2.7.1.21 | - | -
R1303: pyridoxamine kinase | ATP + pyridoxamine -> ADP + pyridoxamine 5'-phosphate | cytoplasm | 2.7.1.35 | COBRAProtein874 [YALI1A08512g] | -
R1304: pyridoxamine phosphatase | H2O + pyridoxamine 5'-phosphate -> phosphate + pyridoxamine | cytoplasm | - | - | -
R1759: DGPP phosphatase | H2O + 1,2-diacylglycerol 3-diphosphate -> H+_p+1 + phosphate + phosphatidate | Golgi membrane | - | YALI1_B19107g [YALI1B19107g] | -
R1769: PA kinase, Golgi membrane | ATP + phosphatidate <-> ADP + 1,2-diacylglycerol 3-diphosphate | Golgi membrane | - | - | -